KBase model GCF_000220625.1: Reactions with no subsystem (part 2 of 2)
Organism: Capnocytophaga canimorsus Cc5
183 reactions and 150 genes.

- 4-methyl-3-hydroxy-hexanoyl-ACP → H2O + 4-methyl-trans-hex-2-enoyl-ACP in the cytosol. 4-methyl-3-hydroxy-hexanoyl-ACP hydro-lyase (EC 4.2.1.0), no gene assigned.
- NADH + H+ + 4-methyl-trans-hex-2-enoyl-ACP → NAD + 4-methyl-hexanoyl-ACP in the cytosol. 4-methyl-trans-hex-2-enoyl-ACP:NAD+ oxidoreductase (A-specific) (EC 1.3.1.0), no gene assigned.
- Malonyl-acyl-carrierprotein- + 4-methyl-hexanoyl-ACP → CO2 + ACP + 6-methyl-3-oxo-octanoyl-ACP in the cytosol. 4-methyl-hexanoyl-ACP:malonyl-[acyl-carrier-protein] C-acyltransferase (decarboxylating) (EC 2.3.1.0), encoded by CCAN_RS00755 and CCAN_RS01055 and CCAN_RS02610 and CCAN_RS05185 and CCAN_RS01330.
- NADPH + H+ + 6-methyl-3-oxo-octanoyl-ACP ⇌ NADP + 6-methyl-3-hydroxy-octanoyl-ACP in the cytosol. 6-methyl-3-oxo-octanoyl-ACP:NADP+ oxidoreductase (EC 1.1.1.0), encoded by CCAN_RS10005 and CCAN_RS06930.
- 6-methyl-3-hydroxy-octanoyl-ACP → H2O + 6-methyl-trans-oct-2-enoyl-ACP in the cytosol. 6-methyl-3-hydroxy-octanoyl-ACP hydro-lyase (EC 4.2.1.0), no gene assigned.
- NADH + H+ + 6-methyl-trans-oct-2-enoyl-ACP → NAD + 6-methyl-octanoyl-ACP in the cytosol. 6-methyl-trans-oct-2-enoyl-ACP:NAD+ oxidoreductase (A-specific) (EC 1.3.1.0), no gene assigned.
- Malonyl-acyl-carrierprotein- + 6-methyl-octanoyl-ACP → CO2 + ACP + 8-methyl-3-oxo-decanoyl-ACP in the cytosol. 6-methyl-octanoyl-ACP:malonyl-[acyl-carrier-protein] C-acyltransferase (decarboxylating) (EC 2.3.1.0), encoded by CCAN_RS00755 and CCAN_RS01055 and CCAN_RS02610 and CCAN_RS05185 and CCAN_RS01330.
- NADPH + H+ + 8-methyl-3-oxo-decanoyl-ACP ⇌ NADP + 8-methyl-3-hydroxy-decanoyl-ACP in the cytosol. 8-methyl-3-oxo-decanoyl-ACP:NADP+ oxidoreductase (EC 1.1.1.0), encoded by CCAN_RS10005 and CCAN_RS06930.
- 8-methyl-3-hydroxy-decanoyl-ACP → H2O + 8-methyl-trans-dec-2-enoyl-ACP in the cytosol. 8-methyl-3-hydroxy-decanoyl-ACP hydro-lyase (EC 4.2.1.0), no gene assigned.
- NADH + H+ + 8-methyl-trans-dec-2-enoyl-ACP → NAD + 8-methyl-decanoyl-ACP in the cytosol. 8-methyl-trans-dec-2-enoyl-ACP:NAD+ oxidoreductase (A-specific) (EC 1.3.1.0), no gene assigned.
- Malonyl-acyl-carrierprotein- + 8-methyl-decanoyl-ACP → CO2 + ACP + 10-methyl-3-oxo-dodecanoyl-ACP in the cytosol. 8-methyl-decanoyl-ACP:malonyl-[acyl-carrier-protein] C-acyltransferase (decarboxylating) (EC 2.3.1.0), encoded by CCAN_RS00755 and CCAN_RS01055 and CCAN_RS02610 and CCAN_RS05185 and CCAN_RS01330.
- NADPH + H+ + 10-methyl-3-oxo-dodecanoyl-ACP ⇌ NADP + 10-methyl-3-hydroxy-dodecanoyl-ACP in the cytosol. 10-methyl-3-oxo-dodecanoyl-ACP:NADP+ oxidoreductase (EC 1.1.1.0), encoded by CCAN_RS10005 and CCAN_RS06930.
- 10-methyl-3-hydroxy-dodecanoyl-ACP → H2O + 10-methyl-trans-dodec-2-enoyl-ACP in the cytosol. 10-methyl-3-hydroxy-dodecanoyl-ACP hydro-lyase (EC 4.2.1.0), no gene assigned.
- NADH + H+ + 10-methyl-trans-dodec-2-enoyl-ACP → NAD + 10-methyl-dodecanoyl-ACP in the cytosol. 10-methyl-trans-dodec-2-enoyl-ACP:NAD+ oxidoreductase (A-specific) (EC 1.3.1.0), no gene assigned.
- Malonyl-acyl-carrierprotein- + 10-methyl-dodecanoyl-ACP → CO2 + ACP + 12-methyl-3-oxo-tetra-decanoyl-ACP in the cytosol. 10-methyl-dodecanoyl-ACP:malonyl-[acyl-carrier-protein] C-acyltransferase (decarboxylating) (EC 2.3.1.0), encoded by CCAN_RS00755 and CCAN_RS01055 and CCAN_RS02610 and CCAN_RS05185 and CCAN_RS01330.
- NADPH + H+ + 12-methyl-3-oxo-tetra-decanoyl-ACP ⇌ NADP + 12-methyl-3-hydroxy-tetra-decanoyl-ACP in the cytosol. 12-methyl-3-oxo-tetra-decanoyl-ACP:NADP+ oxidoreductase (EC 1.1.1.0), encoded by CCAN_RS10005 and CCAN_RS06930.
- 12-methyl-3-hydroxy-tetra-decanoyl-ACP → H2O + 12-methyl-trans-tetra-dec-2-enoyl-ACP in the cytosol. 12-methyl-3-hydroxy-tetra-decanoyl-ACP hydro-lyase (EC 4.2.1.0), no gene assigned.
- NADH + H+ + 12-methyl-trans-tetra-dec-2-enoyl-ACP → NAD + 12-methyl-tetra-decanoyl-ACP in the cytosol. 12-methyl-trans-tetra-dec-2-enoyl-ACP:NAD+ oxidoreductase (A-specific) (EC 1.3.1.0), no gene assigned.
- Malonyl-acyl-carrierprotein- + 12-methyl-tetra-decanoyl-ACP → CO2 + ACP + 14-methyl-3-oxo-hexa-decanoyl-ACP in the cytosol. 12-methyl-tetra-decanoyl-ACP:malonyl-[acyl-carrier-protein] C-acyltransferase (decarboxylating) (EC 2.3.1.0), encoded by CCAN_RS00755 and CCAN_RS01055 and CCAN_RS02610 and CCAN_RS05185 and CCAN_RS01330.
- NADPH + H+ + 14-methyl-3-oxo-hexa-decanoyl-ACP ⇌ NADP + 14-methyl-3-hydroxy-hexa-decanoyl-ACP in the cytosol. 14-methyl-3-oxo-hexa-decanoyl-ACP:NADP+ oxidoreductase (EC 1.1.1.0), encoded by CCAN_RS10005 and CCAN_RS06930.
- 14-methyl-3-hydroxy-hexa-decanoyl-ACP → H2O + 14-methyl-trans-hexa-dec-2-enoyl-ACP in the cytosol. 14-methyl-3-hydroxy-hexa-decanoyl-ACP hydro-lyase (EC 4.2.1.0), no gene assigned.
- NADH + H+ + 14-methyl-trans-hexa-dec-2-enoyl-ACP → NAD + 14-methyl-hexa-decanoyl-ACP in the cytosol. 14-methyl-trans-hexa-dec-2-enoyl-ACP:NAD+ oxidoreductase (A-specific) (EC 1.3.1.0), no gene assigned.
- Citrate ⇌ Isocitrate in the cytosol. citrate hydroxymutase (EC 4.2.1.3), encoded by CCAN_RS09100.
- → DNA replication in the cytosol. DNA replication, encoded by CCAN_RS07700 and CCAN_RS09660 and CCAN_RS03090 and CCAN_RS06460 and CCAN_RS05095 and CCAN_RS05630 and CCAN_RS06450 and CCAN_RS06850 and CCAN_RS00640 and CCAN_RS09785 and CCAN_RS04000 and CCAN_RS01390 and CCAN_RS04955 and CCAN_RS03730 and CCAN_RS03670 and CCAN_RS10900.
- H2O + gly-asp-L ⇌ Glycine + L-Aspartate in the cytosol. aminopeptidase (EC 3.4.13.18), encoded by CCAN_RS08335 or CCAN_RS08635 or CCAN_RS07125.
- H2O + Gly-Phe ⇌ Glycine + L-Phenylalanine in the cytosol. Gly-Phe aminopeptidase (EC 3.4.11.2), encoded by CCAN_RS08335 or CCAN_RS08635 or CCAN_RS07125.
- H2O + L-alanylglycine ⇌ Glycine + L-Alanine in the cytosol. aminopeptidase (EC 3.4.13.18), encoded by CCAN_RS08335 or CCAN_RS08635 or CCAN_RS07125.
- H2O + Gly-Tyr ⇌ Glycine + L-Tyrosine in the cytosol. Gly-Try aminopeptidase (EC 3.4.11.2), encoded by CCAN_RS08335 or CCAN_RS08635 or CCAN_RS07125.
- H2O + Gly-Gln ⇌ Glycine + L-Glutamine in the cytosol. aminopeptidase (EC 3.4.13.18), encoded by CCAN_RS08335 or CCAN_RS08635 or CCAN_RS07125.
- H2O + Gly-Cys ⇌ Glycine + L-Cysteine in the cytosol. Gly-Cys aminopeptidase (EC 3.4.11.2), encoded by CCAN_RS08335 or CCAN_RS08635 or CCAN_RS07125.
- H2O + gly-glu-L ⇌ L-Glutamate + Glycine in the cytosol. methionyl aminopeptidase, encoded by CCAN_RS08335 or CCAN_RS08635 or CCAN_RS07125.
- ATP + L-Glutamate + 10-Formyltetrahydrofolate → ADP + Phosphate + H+ + 10-Formyl-THF-L-glutamate in the cytosol. 10-Formyltetrahydrofolate:L-glutamate ligase (ADP-forming) (EC 6.3.2.12, 6.3.2.17), encoded by CCAN_RS03440.
- H2O + ala-L-glu-L ⇌ L-Glutamate + L-Alanine in the cytosol. methionyl aminopeptidase, encoded by CCAN_RS08335 or CCAN_RS08635 or CCAN_RS07125.
- 2-Oxoglutarate + 4-Hydroxy-L-glutamate ⇌ L-Glutamate + 4-Hydroxy-2-oxoglutarate in the cytosol. 4-Hydroxy-L-glutamate:2-oxoglutarate aminotransferase (EC 2.6.1.23), encoded by CCAN_RS08750 and CCAN_RS06290.
- H2O + ala-L-Thr-L ⇌ L-Alanine + L-Threonine in the cytosol. methionyl aminopeptidase, encoded by CCAN_RS08335 or CCAN_RS08635 or CCAN_RS07125.
- H2O + Ala-Gln ⇌ L-Alanine + L-Glutamine in the cytosol. aminopeptidase (EC 3.4.13.18), encoded by CCAN_RS08335 or CCAN_RS08635 or CCAN_RS07125.
- H2O + ala-L-asp-L ⇌ L-Alanine + L-Aspartate in the cytosol. aminopeptidase (EC 3.4.13.18), encoded by CCAN_RS08335 or CCAN_RS08635 or CCAN_RS07125.
- H2O + Ala-His ⇌ L-Alanine + L-Histidine in the cytosol. aminopeptidase (EC 3.4.13.18), encoded by CCAN_RS08335 or CCAN_RS08635 or CCAN_RS07125.
- H2O + H+ + met-L-ala-L ⇌ L-Alanine + L-Methionine in the cytosol. methionyl aminopeptidase, encoded by CCAN_RS08335 or CCAN_RS08635 or CCAN_RS07125.
- H2O + Gly-Met ⇌ Glycine + L-Methionine in the cytosol. aminopeptidase (EC 3.4.13.18), encoded by CCAN_RS08335 or CCAN_RS08635 or CCAN_RS07125.
- H2O + Gly-Leu ⇌ Glycine + L-Leucine in the cytosol. Gly-Leu aminopeptidase (EC 3.4.11.2), encoded by CCAN_RS08335 or CCAN_RS08635 or CCAN_RS07125.
- H2O + gly-asn-L ⇌ Glycine + L-Asparagine in the cytosol. methionyl aminopeptidase, encoded by CCAN_RS08335 or CCAN_RS08635 or CCAN_RS07125.
- Malonyl-acyl-carrierprotein- + 4-methyl-pentanoyl-ACP → CO2 + ACP + 6-methyl-3-oxo-heptanoyl-ACP in the cytosol. 4-methyl-pentanoyl-ACP:malonyl-[acyl-carrier-protein] C-acyltransferase (decarboxylating) (EC 2.3.1.0), encoded by CCAN_RS00755 and CCAN_RS01055 and CCAN_RS02610 and CCAN_RS05185 and CCAN_RS01330.
- NADPH + H+ + 6-methyl-3-oxo-heptanoyl-ACP ⇌ NADP + 6-methyl-3-hydroxy-heptanoyl-ACP in the cytosol. 6-methyl-3-oxo-heptanoyl-ACP:NADP+ oxidoreductase (EC 1.1.1.0), encoded by CCAN_RS10005 and CCAN_RS06930.
- NAD + TTP ⇌ NADP + H+ + dTDP in the cytosol. NAD kinase (dTTP) (EC 2.7.1.23), encoded by CCAN_RS08520.
- H2O + gly-pro-L → Glycine + L-Proline in the cytosol. methionyl aminopeptidase, encoded by CCAN_RS08335 or CCAN_RS08635 or CCAN_RS07125.
- O2 + 2 2-Methylbutyryl-CoA → 2 H2O + 2 Tiglyl-CoA in the cytosol. (S)-2-methylbutanoyl-CoA:oxygen 2,3-oxidoreductase (EC 1.3.99.2), encoded by CCAN_RS01465.
- ATP + CoA + fa4 → PPi + AMP + fa4coa in the cytosol. FACOAL150(anteiso) (EC 6.2.1.3), encoded by CCAN_RS09685 and CCAN_RS07505.
- Malonyl-acyl-carrierprotein- + 6-methyl-heptanoyl-ACP → CO2 + ACP + 8-methyl-3-oxo-nonanoyl-ACP in the cytosol. 6-methyl-heptanoyl-ACP:malonyl-[acyl-carrier-protein] C-acyltransferase (decarboxylating) (EC 2.3.1.0), encoded by CCAN_RS00755 and CCAN_RS01055 and CCAN_RS02610 and CCAN_RS05185 and CCAN_RS01330.
- NADPH + H+ + 8-methyl-3-oxo-nonanoyl-ACP ⇌ NADP + 8-methyl-3-hydroxy-nonanoyl-ACP in the cytosol. 8-methyl-3-oxo-nonanoyl-ACP:NADP+ oxidoreductase (EC 1.1.1.0), encoded by CCAN_RS10005 and CCAN_RS06930.
- ATP + H2CO3 + AIR → ADP + Phosphate + H+ + 5'-Phosphoribosyl-4-carboxy-5-aminoimidazole in the cytosol. NCAIR synthetase and NCAIR mutase, encoded by CCAN_RS08485 and CCAN_RS10905.
- Acetyl-CoA + Carboxybiotin-carboxyl-carrier protein → Malonyl-CoA + Holo-[carboxylase] in the cytosol. Acetyl-CoA:carbon-dioxide ligase (ADP-forming) (EC 6.4.1.2), encoded by CCAN_RS03965 and CCAN_RS07855.
- H+ + dATP + GMP ⇌ GDP + dADP in the cytosol. guanylate kinase (GMP:dATP), encoded by CCAN_RS02075.
- → RNA transcription in the cytosol. RNA transcription, encoded by CCAN_RS01570 and CCAN_RS09380 and CCAN_RS07965 and CCAN_RS07975 and CCAN_RS03290 and CCAN_RS05320 and CCAN_RS01325 and CCAN_RS08805 and CCAN_RS02235.
- O2 + 4 H+ + 4 Cytochrome c2+ ⇌ 2 H2O + 4 Cytochrome c3+ in the cytosol. Ferrocytochrome-c:oxygen oxidoreductase (EC 1.7.2.1, 1.9.3.1), encoded by CCAN_RS08960 or CCAN_RS09595 or CCAN_RS00490 or CCAN_RS08955 or CCAN_RS00485 or CCAN_RS09605 or CCAN_RS09605.
- H2O + Ala-Leu → L-Alanine + L-Leucine in the cytosol. aminopeptidase (EC 3.4.13.18), encoded by CCAN_RS08335 or CCAN_RS08635 or CCAN_RS07125.
- ATP + CoA + fa12 → PPi + AMP + fa12coa in the cytosol. FACOAL170(anteiso) (EC 6.2.1.3), encoded by CCAN_RS09685 and CCAN_RS07505.
- → Protein biosynthesis in the cytosol. Protein biosynthesis, encoded by CCAN_RS02105 and CCAN_RS07610 and CCAN_RS01820 and CCAN_RS07985 and CCAN_RS02175 and CCAN_RS08460 and CCAN_RS01695 and CCAN_RS07990 and CCAN_RS04475 and CCAN_RS09555 and CCAN_RS01180 and CCAN_RS02185 and CCAN_RS10550 and CCAN_RS03020 and CCAN_RS02165 and CCAN_RS02190 and CCAN_RS05190 and CCAN_RS08435 and CCAN_RS10420 and CCAN_RS02240 and CCAN_RS08740 and CCAN_RS08425 and CCAN_RS05775 and CCAN_RS02135 and CCAN_RS02150 and CCAN_RS03535 and CCAN_RS02155 and CCAN_RS11540 and CCAN_RS06475 and CCAN_RS02195 and CCAN_RS02140 and CCAN_RS10220 and CCAN_RS02100 and CCAN_RS02220 and CCAN_RS02180 and CCAN_RS02890 and CCAN_RS02120 and CCAN_RS02600 and CCAN_RS02225 and CCAN_RS07615 and CCAN_RS02160 and CCAN_RS02115 and CCAN_RS02230 and CCAN_RS02130 and CCAN_RS08710 and CCAN_RS11280 and CCAN_RS05780 and CCAN_RS02215 and CCAN_RS07980 and CCAN_RS02200 and CCAN_RS07715 and CCAN_RS08430 and CCAN_RS05770 and CCAN_RS01980 and CCAN_RS10690 and CCAN_RS08845 and CCAN_RS07380 and CCAN_RS02590 and CCAN_RS01855 and CCAN_RS09720 and CCAN_RS02085 and CCAN_RS00785 and CCAN_RS11520 and CCAN_RS02125 and CCAN_RS01975 and CCAN_RS02110 and CCAN_RS02170 and CCAN_RS01455 and CCAN_RS02145 and CCAN_RS02585 and CCAN_RS02090.
- Malonyl-acyl-carrierprotein- + 12-methyl-tridecanoyl-ACP → CO2 + ACP + 14-methyl-3-oxo-pentadecanoyl-ACP in the cytosol. 12-methyl-tridecanoyl-ACP:malonyl-[acyl-carrier-protein] C-acyltransferase (decarboxylating) (EC 2.3.1.0), encoded by CCAN_RS00755 and CCAN_RS01055 and CCAN_RS02610 and CCAN_RS05185 and CCAN_RS01330.
- NADPH + H+ + 14-methyl-3-oxo-pentadecanoyl-ACP ⇌ NADP + 14-methyl-3-hydroxy-pentadecanoyl-ACP in the cytosol. 14-methyl-3-oxo-pentadecanoyl-ACP:NADP+ oxidoreductase (EC 1.1.1.0), encoded by CCAN_RS10005 and CCAN_RS06930.
- NADH + H+ + (2E)-Decenoyl-CoA → NAD + Decanoyl-CoA in the cytosol. acyl-CoA dehydrogenase (decanoyl-CoA), encoded by CCAN_RS01465.
- ALCTT ⇌ 2-Oxo-3-hydroxyisovalerate in the cytosol. 2-Acetolactate methylmutase (EC 5.4.99.3), encoded by CCAN_RS02860.
- hexadecanoyl-acp + Malonyl-acyl-carrierprotein- → CO2 + ACP + 3-Oxooctodecanoyl-ACP in the cytosol. 3-Oxooctodecanoyl-ACP:malonyl-[acyl-carrier-protein] C-acyltransferase (decarboxylating) (EC 2.3.1.0), encoded by CCAN_RS00755 and CCAN_RS01055 and CCAN_RS02610 and CCAN_RS05185 and CCAN_RS01330.
- NADPH + H+ + 3-Oxooctodecanoyl-ACP ⇌ NADP + 3-Hydroxyoctodecanoyl-ACP in the cytosol. 3-Hydroxyoctodecanoyl-ACP:NADP+ oxidoreductase (EC 1.1.1.0), encoded by CCAN_RS10005 and CCAN_RS06930.
- H2O + 5-Hydroxyisourate → CO2 + H+ + (R)-Allantoin in the cytosol. rxn04132, no gene assigned.
- D-mannose-6-phosphate ⇌ D-fructose-6-phosphate in the cytosol. D-mannose-6-phosphate aldose-ketose-isomerase (EC 5.3.1.8), encoded by CCAN_RS04030.
- D-glucose-6-phosphate ⇌ D-fructose-6-phosphate in the cytosol. D-glucose-6-phosphate aldose-ketose-isomerase (EC 5.3.1.9), encoded by CCAN_RS08325.
- ATP + CoA + fa1 → PPi + AMP + fa1coa in the cytosol. FACOAL140(ISO) (EC 6.2.1.3), encoded by CCAN_RS09685 and CCAN_RS07505.
- H2O + alpha-Methyl-D-glucoside ⇌ D-Glucose + Methanol in the cytosol. beta-glucosidase (methyl-alpha-D-glucoside) (EC 3.2.1.21), encoded by CCAN_RS06640.
- H2O + beta-Methylglucoside ⇌ D-Glucose + Methanol in the cytosol. beta-glucosidase (EC 3.2.1.21), encoded by CCAN_RS06640.
- H2O + Glycerone-phosphate → Phosphate + Glycerone in the cytosol. Glycerone phosphate phosphohydrolase (alkaline optimum) (EC 3.1.3.1, 3.1.3.2), encoded by CCAN_RS07270.
- ATP + CoA + fa11 → PPi + AMP + fa11coa in the cytosol. FACOAL170(ISO) (EC 6.2.1.3), encoded by CCAN_RS09685 and CCAN_RS07505.
- ATP + CoA + fa3 → PPi + AMP + fa3coa in the cytosol. FACOAL150(ISO) (EC 6.2.1.3), encoded by CCAN_RS09685 and CCAN_RS07505.
- NAD + Dihydrolipoamide ⇌ NADH + H+ + Lipoamide in the cytosol. Dihydrolipoamide:NAD+ oxidoreductase (EC 1.8.1.4), encoded by CCAN_RS02490 or CCAN_RS02490 or CCAN_RS04050.
- Phosphate + Glycogen ⇌ Glucose-1-phosphate + glycogen(n-1) in the cytosol. 1,4-alpha-glucan-branching enzyme, encoded by CCAN_RS01930.
- NADH + H+ + (2E)-Dodecenoyl-CoA → NAD + Lauroyl-CoA in the cytosol. acyl-CoA dehydrogenase (dodecanoyl-CoA), encoded by CCAN_RS01465.
- H2O + 5-Hydroxyisourate → CO2 + H+ + Allantoin in the cytosol. rxn04133, no gene assigned.
- H2O + NG,NG-Dimethyl-L-arginine → Citrulline + (CH3)2NH in the cytosol. Nomega,Nomega'-dimethyl-L-arginine dimethylamidohydrolase (EC 3.5.3.18), encoded by CCAN_RS06345.
- 2 H2O + NADP + H+ + 2 Citrulline + 2 NO → NADPH + 3 O2 + 2 L-Arginine in the cytosol. L-Arginine,NADPH:oxygen oxidoreductase (nitric-oxide-forming) (EC 1.14.13.39), no gene assigned.
- Malonyl-acyl-carrierprotein- + 8-methyl-nonanoyl-ACP → CO2 + ACP + 10-methyl-3-oxo-undecanoyl-ACP in the cytosol. 8-methyl-nonanoyl-ACP:malonyl-[acyl-carrier-protein] C-acyltransferase (decarboxylating) (EC 2.3.1.0), encoded by CCAN_RS00755 and CCAN_RS01055 and CCAN_RS02610 and CCAN_RS05185 and CCAN_RS01330.
- NADPH + H+ + 10-methyl-3-oxo-undecanoyl-ACP ⇌ NADP + 10-methyl-3-hydroxy-undecanoyl-ACP in the cytosol. 10-methyl-3-oxo-undecanoyl-ACP:NADP+ oxidoreductase (EC 1.1.1.0), encoded by CCAN_RS10005 and CCAN_RS06930.
- NADP + Protein dithiol ⇌ NADPH + H+ + Protein disulfide in the cytosol. protein-dithiol:NADP+ oxidoreductase (EC 1.8.1.8), encoded by CCAN_RS02510.
- H2O + Cystathionine → NH3 + Pyruvate + Homocysteine in the cytosol. Cystathionine L-homocysteine-lyase (deaminating) (EC 4.4.1.8), encoded by CCAN_RS04220.
- TPP + ALCTT ⇌ Pyruvate + 2-Hydroxyethyl-ThPP in the cytosol. 2-Acetolactate pyruvate-lyase (carboxylating) (EC 2.2.1.6), encoded by CCAN_RS02865 and CCAN_RS02870.
- 2-Oxobutyrate + 2-Hydroxyethyl-ThPP ⇌ TPP + 2-Aceto-2-hydroxybutanoate in the cytosol. (S)-2-Aceto-2-hydroxybutanoate pyruvate-lyase (carboxylating) (EC 2.2.1.6), encoded by CCAN_RS02865 and CCAN_RS02870.
- Palmitoyl-CoA + 1-hexadecanoyl-sn-glycerol 3-phosphate → CoA + 1,2-dihexadecanoyl-sn-glycerol 3-phosphate in the cytosol. palmitoyl-1-acylglycerol-3-phosphate O-acyltransferase (EC 2.3.1.51), encoded by CCAN_RS09585 and CCAN_RS07265.
- Malonyl-acyl-carrierprotein- + 10-methyl-undecanoyl-ACP → CO2 + ACP + 12-methyl-3-oxo-tridecanoyl-ACP in the cytosol. 10-methyl-undecanoyl-ACP:malonyl-[acyl-carrier-protein] C-acyltransferase (decarboxylating) (EC 2.3.1.0), encoded by CCAN_RS00755 and CCAN_RS01055 and CCAN_RS02610 and CCAN_RS05185 and CCAN_RS01330.
- NADPH + H+ + 12-methyl-3-oxo-tridecanoyl-ACP ⇌ NADP + 12-methyl-3-hydroxy-tridecanoyl-ACP in the cytosol. 12-methyl-3-oxo-tridecanoyl-ACP:NADP+ oxidoreductase (EC 1.1.1.0), encoded by CCAN_RS10005 and CCAN_RS06930.
- 2 Hydantoin-propionate → O2 + 2 H+ + 2 4-Imidazolone-5-propanoate in the cytosol. rxn00050 (EC 1.14.13.-), no gene assigned.
- O2 + 2-Octaprenyl-6-methoxyphenol → H2O + 2-Octaprenyl-6-methoxy-1,4-benzoquinone in the cytosol. 2-octaprenyl-6-methoxyphenol hydroxylase, no gene assigned.
- Isopentenyldiphosphate + all-trans-Heptaprenyl diphosphate → PPi + H+ + Farnesylfarnesylgeraniol in the cytosol. rxn12008 (EC 2.5.1.-), no gene assigned.
- O2 + 2 2-Octaprenylphenol → 2 2-Octaprenyl-6-hydroxyphenol in the cytosol. 2-octaprenylphenol hydroxylase, no gene assigned.
- NAD + 4-Hydroxy-benzylalcohol → NADH + H+ + p-Hydroxybenzaldehyde in the cytosol. 4-hydroxy-benzyl-alcohol dehydrogenase, no gene assigned.
- H2O + Adenosine 3-5-bisphosphate → Phosphate + AMP in the cytosol. Adenosine 3',5'-bisphosphate 3'-phosphohydrolase (EC 3.1.3.7), no gene assigned.
- S-Adenosyl-homocysteine + H+ + 5-Methyltetrahydropteroyltri-L-glutamate ⇌ S-Adenosyl-L-methionine + Tetrahydropteroyltri-L-glutamate in the cytosol. Methyltransferase (EC 2.1.1.-), encoded by CCAN_RS02040.
- S-Adenosyl-L-methionine + Putrescine → CO2 + 5-Methylthioadenosine + Spermidine in the cytosol. Spermidine synthase, no gene assigned.
- H+ + 5-Methylthioadenosine + L-Homoserine → H2O + S-Adenosyl-L-methionine in the cytosol. S-Adenosyl-L-methionine hydrolase (EC 3.3.1.2), no gene assigned.
- NADH + L-Serine + H+ + Tetrahydropteroyltri-L-glutamate → H2O + NAD + Glycine + 5-Methyltetrahydropteroyltri-L-glutamate in the cytosol. 5-methyltetrahydropteroyltri-l-glutamate synthesis, no gene assigned.
- H2O + trdox + Peptide-L-methionine ⇌ trdrd + Peptide-L-methionine (R)-S-oxide in the cytosol. peptide-methionine:thioredoxin-disulfide S-oxidoreductase (EC 1.8.4.12), encoded by CCAN_RS04425.
- H2O2 + trdrd → 2 H2O + trdox in the cytosol. hydrogen peroxide reductase (thioredoxin) (EC 1.11.1.-), encoded by CCAN_RS09760 and CCAN_RS03105.